Cysteine and methionine metabolism in Bacteroidales bacterium CF
Subsystem of 1400053.0 (lanl/friendlyNets), a genome-scale metabolic model of Bacteroidales bacterium CF. It holds 13 reactions and 10 genes.
The model file names no subsystems; reactions are grouped by the subsystem or pathway that their identifiers have in BiGG, VMH, KEGG or MetaCyc, so a group may be only a fragment of its pathway.

1. acetyl-CoA:L-serine O-acetyltransferase (rxn00423_c0), EC 2.3.1.30
   Acetyl-CoA + L-Serine -> CoA + O-Acetyl-L-serine  (cytosol)
   Genes: AGY52816.1

2. O3-acetyl-L-serine:hydrogen-sulfide 2-amino-2-carboxyethyltransferase (rxn00649_c0), EC 2.5.1.47, 2.5.1.65
   H2S + O-Acetyl-L-serine -> Acetate + L-Cysteine  (cytosol)
   Genes: AGY52815.1

3. L-Cysteine:2-oxoglutarate aminotransferase (rxn00647_c0), EC 2.6.1.1, 2.6.1.3
   2-Oxoglutarate + L-Cysteine <-> Mercaptopyruvate + L-Glutamate  (cytosol)
   Genes: AGY53282.1 or AGY53953.1

4. O-Succinyl-L-homoserine succinate-lyase (adding cysteine) (rxn15395_c0), EC 2.5.1.48, 4.2.99.9
   L-Cysteine + O-Succinyl-L-homoserine <-> (2R)-2-azaniumyl-4-{[(2R)-2-azaniumyl-2-carboxylatoethyl]sulfanyl}butanoate + Succinate + H+  (cytosol)
   Genes: AGY54666.1

5. O4-succinyl-L-homoserine:hydrogen sulfide S-(3-amino-3-carboxypropyl)transferase (rxn05957_c0), EC 2.5.1.-, 2.5.1.48
   O-Succinyl-L-homoserine + H2S -> Succinate + Homocysteine  (cytosol)
   Genes: AGY54666.1

6. 5-Methyltetrahydrofolate:L-homocysteine S-methyltransferase (rxn00693_c0), EC 2.1.1.13
   Homocysteine + 5-Methyltetrahydrofolate <-> L-Methionine + Tetrahydrofolate  (cytosol)
   Genes: AGY52819.1

7. ATP:L-methionine S-adenosyltransferase (rxn00126_c0), EC 2.5.1.6
   L-Methionine + H2O + ATP -> S-Adenosyl-L-methionine + Phosphate + PPi + H+  (cytosol)
   Genes: AGY54695.1

8. L-methionine:oxidized-thioredoxin S-oxidoreductase (rxn06077_c0), EC 1.8.4.13, 1.8.4.14
   H2O + L-Methionine + trdox <-> L-Methionine S-oxide + trdrd  (cytosol)
   Genes: AGY53946.1

9. O-acetyl-L-homoserine acetate-lyase (L-homocysteine forming) (rxn06078_c0)
   O-Acetyl-L-homoserine + H2S2O3 + trdrd -> Acetate + H+ + Sulfite + Homocysteine + trdox  (cytosol)
   Genes: AGY54666.1

10. L-methionine methanethiol-lyase (deaminating;2-oxobutanoate-forming) (rxn00456_c0), EC 4.4.1.11
   H2O + L-Methionine <-> MTTL + NH3 + 2-Oxobutyrate  (cytosol)
   Genes: AGY52973.1

11. Acetyl-CoA:L-homoserine O-acetyltransferase (rxn01303_c0), EC 2.3.1.31
   Acetyl-CoA + L-Homoserine -> CoA + O-Acetyl-L-homoserine  (cytosol)
   Genes: AGY54235.1

12. O-acetyl-L-homoserine:hydrogen sulfide S-(3-amino-3-carboxypropyl)transferase (rxn00952_c0), EC 2.5.1.49, 4.2.99.10
   H2S + O-Acetyl-L-homoserine -> Acetate + Homocysteine  (cytosol)
   Genes: AGY54666.1

13. S-Adenosyl-L-homocysteine hydrolase (rxn00141_c0), EC 3.3.1.1
   H2O + S-Adenosyl-homocysteine -> Homocysteine + Adenosine  (cytosol)